Citric Acid Cycle in an organism or community that the file does not name
Subsystem of lane122s000521_bin.1.s (franciscozorrilla/soil_auxo), a genome-scale metabolic model of an organism or community that the file does not name. It holds 10 reactions and 15 genes.
The model file names no subsystems; reactions are grouped by the subsystem or pathway that their identifiers have in BiGG, VMH, KEGG or MetaCyc, so a group may be only a fragment of its pathway.

reaction | equation | compartment | EC | gene rule | PMID
Fumarate reductase | 2-Demethylmenaquinol 8 + Fumarate => 2-Demethylmenaquinone 8 + Succinate | cytosol | 1.3.99.1 | - | -
Succinyl-CoA synthetase (ADP-forming) | ATP + CoA + Succinate <=> ADP + Phosphate + Succinyl-CoA | cytosol | 6.2.1.5 | NODE_9_length_232466_cov_105_359729_182 and NODE_9_length_232466_cov_105_359729_183 | -
Fumarase | Fumarate + H2O <=> L-Malate | cytosol | 4.2.1.2 | NODE_1_length_1184269_cov_106_342662_828 | -
Malate dehydrogenase | L-Malate + NAD+ <=> H+ + NADH + Oxaloacetate | cytosol | 1.1.1.299, 1.1.1.37 | NODE_3_length_441770_cov_111_483598_168 | -
Citrate synthase | Acetyl-CoA + H2O + Oxaloacetate => Citrate + CoA + H+ | cytosol | 2.3.3.1, 2.3.3.16, 2.3.3.3 | NODE_3_length_441770_cov_111_483598_170 | -
Aconitate hydratase | Citrate <=> Isocitrate | cytosol | 4.2.1.3 | NODE_8_length_257757_cov_102_561208_62 | -
Isocitrate dehydrogenase (NADP) | Isocitrate + NADP+ <=> 2-Oxoglutarate + CO2 + NADPH | cytosol | 1.1.1.42 | NODE_3_length_441770_cov_111_483598_169 | -
2-Oxogluterate dehydrogenase | 2-Oxoglutarate + CoA + NAD+ => CO2 + NADH + Succinyl-CoA | cytosol | 1.2.1.52, 1.2.4.2, 1.8.1.4, 2.3.1.61 | NODE_10_length_204915_cov_98_942559_25 or (NODE_1_length_1184269_cov_106_342662_374 and NODE_1_length_1184269_cov_106_342662_375 and NODE_9_length_232466_cov_105_359729_46) | -
2 oxoglutarate decarboxylase | 2-Oxoglutarate + H+ => CO2 + Succinic semialdehyde | cytosol | 4.1.1.71 | NODE_3_length_441770_cov_111_483598_449 | -
Succinate dehydrogenase | FADH2 + Fumarate => FAD + Succinate | cytosol | 1.3.5.1 | NODE_3_length_441770_cov_111_483598_88 and NODE_3_length_441770_cov_111_483598_89 and NODE_3_length_441770_cov_111_483598_90 | -